O-glycan degradation in Streptococcus mutans TCI 163
Subsystem of AGORA2 Streptococcus mutans TCI 163, a genome-scale metabolic model of Streptococcus mutans TCI 163, version 2.01. It holds 5 reactions and 2 genes.

1. GD1b synthase (GD1BS)
   CMP-N-acetyl-beta-neuraminate(2-) + ganglioside GM1 <=> CMP + GD1b + H+  (cytosol)
   Genes: K7W_RS0102585

2. GD2 synthase (GD2S)
   N-Acetyl-D-galactosaminyl-1,4-beta-N-acetylneuraminyl-2,3-alpha-D- galactosyl-1,4-beta-D-glucosylceramide + CMP-N-acetyl-beta-neuraminate(2-) <=> CMP + GD2 + H+  (cytosol)
   Genes: K7W_RS0102585

3. GQ1 synthase (GQ1S)
   CMP-N-acetyl-beta-neuraminate(2-) + GT1a <=> CMP + GQ1 + H+  (cytosol)
   Genes: K7W_RS0102585

4. GT1b synthase (GT1BS)
   CMP-N-acetyl-beta-neuraminate(2-) + N-acetylneuraminosyl-D-galactosyl-N-acetyl-D-galactosaminyl-(N-acetylneuraminosyl)-D-galactosyl-D-glucosylceramide dianion <=> CMP + GT1b + H+  (cytosol)
   Genes: K7W_RS0102585

5. Sialidase, Cytosol (Neu2) (NEU23)
   GT1b + H2O => N-acetylneuraminate + GD1b  (cytosol)
   Genes: K7W_RS0104330